Cardiolipin Biosynthesis CL(14:0/15:0/15:0/18:3(9Z,12Z,15Z)) (SMP0096425, PW097448)

Organism: Drosophila melanogaster
Category: Metabolic

Summary:
Cardiolipin (CL) is an important component of the inner mitochondrial membrane where it constitutes about 20% of the total lipid composition. It is essential for the optimal function of numerous enzymes that are involved in mitochondrial energy metabolism (Wikipedia). Cardiolipin biosynthesis occurs mainly in the mitochondria, but there also exists an alternative synthesis route for CDP-diacylglycerol that takes place in the endoplasmic reticulum. This second route may supplement this pathway. All membrane-localized enzymes are coloured dark green in the image. First, dihydroxyacetone phosphate (or glycerone phosphate) from glycolysis is used by the cytosolic enzyme glycerol-3-phosphate dehydrogenase [NAD(+)] to synthesize sn-glycerol 3-phosphate. Second, the mitochondrial outer membrane enzyme glycerol-3-phosphate acyltransferase esterifies an acyl-group to the sn-1 position of sn-glycerol 3-phosphate to form 1-acyl-sn-glycerol 3-phosphate (lysophosphatidic acid or LPA). Third, the enzyme 1-acyl-sn-glycerol-3-phosphate acyltransferase converts LPA into phosphatidic acid (PA or 1,2-diacyl-sn-glycerol 3-phosphate) by esterifying an acyl-group to the sn-2 position of the glycerol backbone. PA is then transferred to the inner mitochondrial membrane to continue cardiolipin synthesis. Fourth, magnesium-dependent phosphatidate cytidylyltransferase catalyzes the conversion of PA into CDP-diacylglycerol. Fifth, CDP-diacylglycerol--glycerol-3-phosphate 3-phosphatidyltransferase synthesizes phosphatidylglycerophosphate (PGP). Sixth, phosphatidylglycerophosphatase and protein-tyrosine phosphatase dephosphorylates PGP to form phosphatidylglycerol (PG). Last, cardiolipin synthase catalyzes the synthesis of cardiolipin by transferring a phosphatidyl group from a second CDP-diacylglycerol to PG. It requires a divalent metal cation cofactor.

Proteins:
Phosphatidate cytidylyltransferase (CdsA-RA, B6IDT4); BcDNA.GH07066 (mino, Q9Y137); 1-acyl-sn-glycerol-3-phosphate acyltransferase (Agpat1, Q9VYJ4); Glycerol-3-phosphate dehydrogenase [NAD(+)], cytoplasmic (Gpdh, Q9VML0); CDP-diacylglycerol--glycerol-3-phosphate 3-phosphatidyltransferase (PL D, Q9VE36); Phosphatidylglycerophosphatase and protein-tyrosine phosphatase 1 (PTPMT1, Q9VCI6); Probable cardiolipin synthase (CMP-forming) (CLS, Q9VBN4)

Metabolites:
CDP-DG(14:0/15:0); CDP-DG(15:0/18:3(9Z,12Z,15Z)); CL(14:0/15:0/15:0/18:3(9Z,12Z,15Z)); Coenzyme A; Cytidine monophosphate; Cytidine triphosphate; Dihydroxyacetone phosphate; Glycerol 3-phosphate; Hydrogen Ion; LPA(14:0/0:0); NAD; NADH; PA(14:0/15:0); PG(14:0/15:0); PGP(14:0/15:0); Pentadecanoyl-CoA; Phosphate; Pyrophosphate; Tetradecanoyl-CoA; Water

Steps:
1. NADH + Dihydroxyacetone phosphate + Hydrogen Ion => NAD + Glycerol 3-phosphate; catalysed by Glycerol-3-phosphate dehydrogenase [NAD(+)], cytoplasmic (Gpdh)
2. Tetradecanoyl-CoA + Glycerol 3-phosphate => Coenzyme A + LPA(14:0/0:0); catalysed by BcDNA.GH07066 (mino)
3. Pentadecanoyl-CoA + LPA(14:0/0:0) => Coenzyme A + PA(14:0/15:0); catalysed by 1-acyl-sn-glycerol-3-phosphate acyltransferase (Agpat1)
4. Transport: PA(14:0/15:0) [Mitochondrial Outer Membrane] => PA(14:0/15:0) [Mitochondrial Inner Membrane]
5. Cytidine triphosphate + PA(14:0/15:0) => CDP-DG(14:0/15:0) + Pyrophosphate; catalysed by Phosphatidate cytidylyltransferase (CdsA-RA); EC 2.7.7.41
6. CDP-DG(14:0/15:0) + Glycerol 3-phosphate => Cytidine monophosphate + PGP(14:0/15:0); catalysed by CDP-diacylglycerol--glycerol-3-phosphate 3-phosphatidyltransferase (PL D); EC 2.7.8.5
7. Water + PGP(14:0/15:0) => PG(14:0/15:0) + Phosphate; catalysed by Phosphatidylglycerophosphatase and protein-tyrosine phosphatase 1 (PTPMT1)
8. PG(14:0/15:0) + CDP-DG(15:0/18:3(9Z,12Z,15Z)) => Cytidine monophosphate + CL(14:0/15:0/15:0/18:3(9Z,12Z,15Z)); catalysed by Probable cardiolipin synthase (CMP-forming) (CLS)

Linked pathways:
Glycolysis via Dihydroxyacetone phosphate